PHAs Metabolism in an organism or community that the file does not name
Subsystem of 352_or_mb1_mdr_rdr_dp_mb2_lib_bz_fix (JorgeAEP/JorgeEspejel_MasterThesis), a genome-scale metabolic model of an organism or community that the file does not name. It holds 96 reactions and 5 genes.
The model file names no subsystems; reactions are grouped by the subsystem or pathway that their identifiers have in BiGG, VMH, KEGG or MetaCyc, so a group may be only a fragment of its pathway.

- (R)-3-Hydroxytetradecanoyl-[acyl-carrier protein] + CoA <=> Acyl carrier protein + (R)-3-hydroxytetradecanoyl-coa in the cytosol. 3 Hydroxyacyl ACPCoA Transacylase, no gene assigned.
- (R)-3-hydroxytetradecanoyl-coa <=> H2O + Trans-Tetradec-2-enoyl-CoA in the cytosol. 3 hydroxyacyl Coa dehydratase   3R  3 hydroxytetradecanoyl CoA, encoded by HDIOOA_04095.
- (R)-3-hydroxytetradecanoyl-coa + H2O => 3 Hydroxytetradecanoic acid + CoA + H+ in the cytosol. R hydroxy acyl CoA thioesterase  C140, no gene assigned.
- 3 Hydroxytetradecanoic acid + ATP + CoA => (R)-3-hydroxytetradecanoyl-coa + AMP + Diphosphate in the cytosol. R 3 Hydroxyacid Acyl CoA Synthetase  C140, encoded by HDIOOA_02354 or HDIOOA_03432.
- 3-Oxotetradecanoyl-CoA + H+ + NADPH <=> (R)-3-hydroxytetradecanoyl-coa + NADP+ in the cytosol. 3R  3 Hydroxyacyl CoANADP oxidoreductase (EC 1.1.1.36), encoded by HDIOOA_01407.
- ATP + (R)-3-Hydroxybutanoate + CoA => (R)-3-Hydroxybutyryl-CoA + AMP + Diphosphate in the cytosol. R 3 Hydroxyacid Acyl CoA Synthetase  C40, encoded by HDIOOA_02354 or HDIOOA_03432.
- 3 Hydroxy 4 acetylthiobutanyl CoA + H2O => 3 Hydroxy 4 acetylthiobutanoic acid + CoA + H+ in the cytosol. 3 Hydroxy 4 Acetylthiobutanoyl CoA Hydrolase, no gene assigned.
- 3-Oxodecanoyl-CoA + H+ + NADPH <=> (R)-Hydroxydecanoyl-CoA + NADP+ in the cytosol. 3R  3 Hydroxyacyl CoANADP oxidoreductase (EC 1.1.1.36), encoded by HDIOOA_01407.
- (R)-Hydroxydecanoyl-CoA <=> Trans-Dec-2-enoyl-CoA + H2O in the cytosol. 3 hydroxyacyl Coa dehydratase   3R  3 hydroxydecanoyl CoA, encoded by HDIOOA_04095.
- (R)-Hydroxydecanoyl-CoA + H2O => 3 hydroxydecanoic acid + CoA + H+ in the cytosol. R hydroxy acyl CoA thioesterase  C100, no gene assigned.
- 3 hydroxydecanoic acid + ATP + CoA => (R)-Hydroxydecanoyl-CoA + AMP + Diphosphate in the cytosol. R 3 Hydroxyacid Acyl CoA Synthetase  C100, encoded by HDIOOA_02354 or HDIOOA_03432.
- 3 oxo 4Z decenoyl CoA + H+ + NADPH <=> 3 Hydroxy 4Z decenoyl CoA + NADP+ in the cytosol. 3R  3 Hydroxyacyl CoANADP oxidoreductase, encoded by HDIOOA_01407.
- 3 Hydroxy 4Z decenoyl CoA <=> 2 trans 4 cis decadienoyl CoA + H2O in the cytosol. 3 hydroxyacyl Coa dehydratase   R  3 hydroxy  4Z  decenyl CoA, encoded by HDIOOA_04095.
- 3 Hydroxy 4Z decenoyl CoA + H2O => 3 Hydroxy 4Z decenic acid + CoA + H+ in the cytosol. R hydroxy phenyl acyl CoA thioesterase  C101, no gene assigned.
- 3 Hydroxy 4Z decenic acid + ATP + CoA => 3 Hydroxy 4Z decenoyl CoA + AMP + Diphosphate in the cytosol. R 3 Hydroxyacid Acyl CoA Synthetase  C101, encoded by HDIOOA_02354 or HDIOOA_03432.
- 3-Oxododecanoyl-CoA + H+ + NADPH <=> (R)-3-Hydroxydodecanoyl-CoA + NADP+ in the cytosol. R  Hydroxyacyl CoANADP oxidoreductase, encoded by HDIOOA_01407.
- (R)-3-Hydroxydodecanoyl-CoA <=> Trans-Dodec-2-enoyl-CoA + H2O in the cytosol. 3 hydroxyacyl Coa dehydratase   3R  3 hydroxydodecanoyl CoA, encoded by HDIOOA_04095.
- (R)-3-Hydroxydodecanoyl-CoA + H2O => 3 Hydroxydodecanoic acid + CoA + H+ in the cytosol. R hydroxy acyl CoA thioesterase  C120, no gene assigned.
- 3 Hydroxydodecanoic acid + ATP + CoA => (R)-3-Hydroxydodecanoyl-CoA + AMP + Diphosphate in the cytosol. R 3 Hydroxyacid Acyl CoA Synthetase  C120, encoded by HDIOOA_02354 or HDIOOA_03432.
- 3 oxo 5Z dodedecenyl CoA + H+ + NADPH <=> (R)-Hydroxydodecanoyl-5-en-CoA + NADP+ in the cytosol. R  Hydroxyacyl CoANADP oxidoreductase, encoded by HDIOOA_01407.
- (R)-Hydroxydodecanoyl-5-en-CoA <=> Trans cis dodedeca 2 5 dienoyl CoA + H2O in the cytosol. 3 hydroxyacyl Coa dehydratase   3R  3 hydroxy  5Z  dodedecenyl CoA, encoded by HDIOOA_04095.
- (R)-Hydroxydodecanoyl-5-en-CoA + H2O => 3 Hydroxydodecanoic 5 en acid + CoA + H+ in the cytosol. R hydroxy acyl CoA thioesterase  C121, no gene assigned.
- 3 Hydroxydodecanoic 5 en acid + ATP + CoA => (R)-Hydroxydodecanoyl-5-en-CoA + AMP + Diphosphate in the cytosol. R 3 Hydroxyacid Acyl CoA Synthetase  C121, encoded by HDIOOA_02354 or HDIOOA_03432.
- 3 oxo 6Z dodedecenyl CoA + H+ + NADPH <=> 3 hydroxy 6Z dodedecenyl CoA + NADP+ in the cytosol. R  Hydroxyacyl CoANADP oxidoreductase, encoded by HDIOOA_01407.
- 3 hydroxy 6Z dodedecenyl CoA <=> Trans cis dodedec 2 6 dienoyl CoA + H2O in the cytosol. 3 hydroxyacyl Coa dehydratase   R  3 hydroxy  6Z  dodedecenyl CoA, encoded by HDIOOA_04095.
- 3 hydroxy 6Z dodedecenyl CoA + H2O => 3 Hydroxydodecanoic 6 en acid + CoA + H+ in the cytosol. R hydroxy acyl CoA thioesterase  C121d6, no gene assigned.
- 3 Hydroxydodecanoic 6 en acid + ATP + CoA => 3 hydroxy 6Z dodedecenyl CoA + AMP + Diphosphate in the cytosol. R 3 Hydroxyacid Acyl CoA Synthetase  C121d6, encoded by HDIOOA_02354 or HDIOOA_03432.
- 3 oxo 5Z tetradecenyl CoA + H+ + NADPH <=> 3 hydroxy 5Z tetradecenyl CoA + NADP+ in the cytosol. R  Hydroxyacyl CoANADP oxidoreductase, encoded by HDIOOA_01407.
- 3 hydroxy 5Z tetradecenyl CoA <=> H2O + Trans cis tetradeca 2 5 dienoyl CoA in the cytosol. 3 hydroxyacyl Coa dehydratase   3R  3 hydroxy  5Z  tetradecenyl CoA, encoded by HDIOOA_04095.
- 3 hydroxy 5Z tetradecenyl CoA + H2O => 3 hydroxy 5Z tetradecenic acid + CoA + H+ in the cytosol. R hydroxy acyl CoA thioesterase  C141, no gene assigned.
- 3 hydroxy 5Z tetradecenic acid + ATP + CoA => 3 hydroxy 5Z tetradecenyl CoA + AMP + Diphosphate in the cytosol. R 3 Hydroxyacid Acyl CoA Synthetase  C141, encoded by HDIOOA_02354 or HDIOOA_03432.
- 3 oxo 7Z tetradecenyl CoA + H+ + NADPH <=> (R)-3-hydroxy-cis-myristol-7-eoyl-CoA + NADP+ in the cytosol. R  Hydroxyacyl CoANADP oxidoreductase, encoded by HDIOOA_01407.
- (R)-3-hydroxy-cis-myristol-7-eoyl-CoA <=> H2O + Trans cis tetradeca 2 7 dienoyl CoA in the cytosol. 3 hydroxyacyl Coa dehydratase   3R  3 hydroxy  7Z  tetradecenyl CoA, encoded by HDIOOA_04095.
- (R)-3-hydroxy-cis-myristol-7-eoyl-CoA + H2O => 3 hydroxy cis myristol 7 en + CoA + H+ in the cytosol. R hydroxy acyl CoA thioesterase  C141, no gene assigned.
- 3 hydroxy cis myristol 7 en + ATP + CoA => (R)-3-hydroxy-cis-myristol-7-eoyl-CoA + AMP + Diphosphate in the cytosol. R 3 Hydroxyacid Acyl CoA Synthetase  C141, encoded by HDIOOA_02354 or HDIOOA_03432.
- 3 oxo 5Z 8Z tetradec dienyl CoA + H+ + NADPH <=> 3 hydroxy 5Z 8Z tetradecedienyl CoA + NADP+ in the cytosol. R  Hydroxyacyl CoANADP oxidoreductase, encoded by HDIOOA_01407.
- 3 hydroxy 5Z 8Z tetradecedienyl CoA <=> H2O + Trans cis cis tetradec 2 5 8 trienoyl CoA in the cytosol. 3 hydroxyacyl Coa dehydratase   3R  3 hydroxy 5Z 8Z  tetradecedienyl CoA, encoded by HDIOOA_04095.
- 3 hydroxy 5Z 8Z tetradecedienyl CoA + H2O => 3 hydroxy 5Z 8Z tetradecedienic acid + CoA + H+ in the cytosol. R hydroxy acyl CoA thioesterase  C142, no gene assigned.
- 3 hydroxy 5Z 8Z tetradecedienic acid + ATP + CoA => 3 hydroxy 5Z 8Z tetradecedienyl CoA + AMP + Diphosphate in the cytosol. R 3 Hydroxyacid Acyl CoA Synthetase  C142, encoded by HDIOOA_02354 or HDIOOA_03432.
- 3-Oxohexanoyl-CoA + H+ + NADPH <=> (R)-Hydroxyhexanoyl-CoA + NADP+ in the cytosol. 3R  3 Hydroxyacyl CoANADP oxidoreductase (EC 1.1.1.36), encoded by HDIOOA_01407.
- (R)-Hydroxyhexanoyl-CoA <=> H2O + Trans-Hex-2-enoyl-CoA in the cytosol. 3 hydroxyacyl Coa dehydratase   3R  3 hydroxyhexanoyl CoA, encoded by HDIOOA_01473 or HDIOOA_04095.
- (R)-Hydroxyhexanoyl-CoA + H2O => 3 hydroxyhexanoic acid + CoA + H+ in the cytosol. R hydroxy acyl CoA thioesterase  C60, no gene assigned.
- 3 hydroxyhexanoic acid + ATP + CoA => (R)-Hydroxyhexanoyl-CoA + AMP + Diphosphate in the cytosol. R 3 Hydroxyacid Acyl CoA Synthetase  C60, encoded by HDIOOA_02354 or HDIOOA_03432.
- 3 oxoheptanoyl CoA + H+ + NADPH <=> 3 Hydroxyheptanoyl CoA + NADP+ in the cytosol. 3R  3 Hydroxyacyl CoANADP oxidoreductase, encoded by HDIOOA_01407.
- 3 Hydroxyheptanoyl CoA <=> H2O + Hep 2 enoyl CoA in the cytosol. 3 hydroxyacyl Coa dehydratase   3R  3 hydroxyheptanoyl CoA, encoded by HDIOOA_01473 or HDIOOA_04095.
- 3 Hydroxyheptanoyl CoA + H2O => 3 hydroxyheptanoic acid + CoA + H+ in the cytosol. R hydroxy acyl CoA thioesterase  C70, no gene assigned.
- 3 hydroxyheptanoic acid + ATP + CoA => 3 Hydroxyheptanoyl CoA + AMP + Diphosphate in the cytosol. R 3 Hydroxyacid Acyl CoA Synthetase  C70, encoded by HDIOOA_02354 or HDIOOA_03432.
- 3-Oxooctanoyl-CoA + H+ + NADPH <=> (R)-Hydroxyoctanoyl-CoA + NADP+ in the cytosol. 3R  3 Hydroxyacyl CoANADP oxidoreductase (EC 1.1.1.36), encoded by HDIOOA_01407.
- (R)-Hydroxyoctanoyl-CoA <=> H2O + Trans-Oct-2-enoyl-CoA in the cytosol. 3 hydroxyacyl Coa dehydratase   3R  3 hydroxyoctanoyl CoA, encoded by HDIOOA_01473 or HDIOOA_04095.
- (R)-Hydroxyoctanoyl-CoA + H2O => 3 hydroxyoctanoic acid + CoA + H+ in the cytosol. R hydroxy acyl CoA thioesterase  C80, no gene assigned.
- 3 hydroxyoctanoic acid + ATP + CoA => (R)-Hydroxyoctanoyl-CoA + AMP + Diphosphate in the cytosol. R 3 Hydroxyacid Acyl CoA Synthetase  C80, encoded by HDIOOA_02354 or HDIOOA_03432.
- 3 Oxononanoyl CoA + H+ + NADPH <=> 3 Hydroxynonanoyl CoA + NADP+ in the cytosol. 3R  3 Hydroxyacyl CoANADP oxidoreductase, encoded by HDIOOA_01407.
- 3 Hydroxynonanoyl CoA <=> H2O + Nona 2 enoyl CoA in the cytosol. 3 hydroxyacyl Coa dehydratase   3R  3 hydroxynonanoyl CoA, encoded by HDIOOA_01473 or HDIOOA_04095.
- 3 Hydroxynonanoyl CoA + H2O => 3 hydroxynonanoic acid + CoA + H+ in the cytosol. R hydroxy acyl CoA thioesterase  C90, no gene assigned.
- 3 hydroxynonanoic acid + ATP + CoA => 3 Hydroxynonanoyl CoA + AMP + Diphosphate in the cytosol. R 3 Hydroxyacid Acyl CoA Synthetase  C90, encoded by HDIOOA_02354 or HDIOOA_03432.
- 3 Oxophenyldecanoyl CoA + H+ + NADPH <=> 3 Hydroxyphenyldecanoyl CoA + NADP+ in the cytosol. R  Hydroxyacyl CoANADP oxidoreductase, encoded by HDIOOA_01407.
- 3 Hydroxyphenyldecanoyl CoA <=> H2O + Phenyl deca 2 enoyl CoA in the cytosol. 3 hydroxyacyl Coa dehydratase   3R  3 hydroxyphenyldecanoyl CoA, encoded by HDIOOA_04095.
- 3 Hydroxyphenyldecanoyl CoA + H2O => 3 Hydroxy 10 phenyldecanoic acid + CoA + H+ in the cytosol. R hydroxy phenyl acyl CoA thioesterase  Phenyl C100, no gene assigned.
- 3 Hydroxy 10 phenyldecanoic acid + ATP + CoA => 3 Hydroxyphenyldecanoyl CoA + AMP + Diphosphate in the cytosol. R 3 Hydroxyacid Acyl CoA Synthetase  Phenyl C100, encoded by HDIOOA_02354 or HDIOOA_03432.
- 3 Oxophenylbutanoyl CoA + H+ + NADPH <=> 3 Hydroxyphenylbutanoyl CoA + NADP+ in the cytosol. R  Hydroxyacyl CoANADP oxidoreductase, encoded by HDIOOA_01407.
- 3 Hydroxyphenylbutanoyl CoA <=> H2O + 4 Phenyl but 2 enoyl CoA in the cytosol. 3 hydroxyacyl Coa dehydratase   3R  3 hydroxyphenylbutanoyl CoA, encoded by HDIOOA_04095.
- 3 Hydroxyphenylbutanoyl CoA + H2O => 3 Hydroxyphenylbutanoic acid + CoA + H+ in the cytosol. R hydroxy phenyl acyl CoA thioesterase  Phenyl C40, no gene assigned.
- 3 Hydroxyphenylbutanoic acid + ATP + CoA => 3 Hydroxyphenylbutanoyl CoA + AMP + Diphosphate in the cytosol. R 3 Hydroxyacid Acyl CoA Synthetase  Phenyl C40, encoded by HDIOOA_02354 or HDIOOA_03432.
- 3 Oxophenylpentanoyl CoA + H+ + NADPH <=> 3 Hydroxyphenylpentanoyl CoA + NADP+ in the cytosol. R  Hydroxyacyl CoANADP oxidoreductase, encoded by HDIOOA_01407.
- 3 Hydroxyphenylpentanoyl CoA <=> H2O + Phenyl pent 2 enoyl CoA in the cytosol. 3 hydroxyacyl Coa dehydratase   3R  3 hydroxyphenylpentanoyl CoA, encoded by HDIOOA_01473 or HDIOOA_04095.
- 3 Hydroxyphenylpentanoyl CoA + H2O => 3 Hydroxy 5 phenylpentanoic acic + CoA + H+ in the cytosol. R hydroxy phenyl acyl CoA thioesterase  Phenyl C50, no gene assigned.
- 3 Hydroxy 5 phenylpentanoic acic + ATP + CoA => 3 Hydroxyphenylpentanoyl CoA + AMP + Diphosphate in the cytosol. R 3 Hydroxyacid Acyl CoA Synthetase  Phenyl C50, encoded by HDIOOA_02354 or HDIOOA_03432.
- 3 Oxophenylhexanoyl CoA + H+ + NADPH <=> 3 Hydroxyphenylhexanoyl CoA + NADP+ in the cytosol. R  Hydroxyacyl CoANADP oxidoreductase, encoded by HDIOOA_01407.
- 3 Hydroxyphenylhexanoyl CoA <=> H2O + Phenyl hexa 2 enoyl CoA in the cytosol. 3 hydroxyacyl Coa dehydratase   3R  3 hydroxyphenylhexanoyl CoA, encoded by HDIOOA_01473 or HDIOOA_04095.
- 3 Hydroxyphenylhexanoyl CoA + H2O => 3 Hydroxy 6 phenylhexanoic acid + CoA + H+ in the cytosol. R hydroxy phenyl acyl CoA thioesterase  Phenyl C60, no gene assigned.
- 3 Hydroxy 6 phenylhexanoic acid + ATP + CoA => 3 Hydroxyphenylhexanoyl CoA + AMP + Diphosphate in the cytosol. R 3 Hydroxyacid Acyl CoA Synthetase  Phenyl C60, encoded by HDIOOA_02354 or HDIOOA_03432.
- 3 Oxophenylheptanoyl CoA + H+ + NADPH <=> 3 Hydroxyphenylheptanoyl CoA + NADP+ in the cytosol. R  Hydroxyacyl CoANADP oxidoreductase, encoded by HDIOOA_01407.
- 3 Hydroxyphenylheptanoyl CoA <=> H2O + Phenyl hepta 2 enoyl CoA in the cytosol. 3 hydroxyacyl Coa dehydratase   3R  3 hydroxyphenylheptanoyl CoA, encoded by HDIOOA_01473 or HDIOOA_04095.
- 3 Hydroxyphenylheptanoyl CoA + H2O => 3 Hydroxy 7 phenylheptanoic acid + CoA + H+ in the cytosol. R hydroxy phenyl acyl CoA thioesterase  Phenyl C70, no gene assigned.
- 3 Hydroxy 7 phenylheptanoic acid + ATP + CoA => 3 Hydroxyphenylheptanoyl CoA + AMP + Diphosphate in the cytosol. R 3 Hydroxyacid Acyl CoA Synthetase  Phenyl C70, encoded by HDIOOA_02354 or HDIOOA_03432.
- 3 Oxophenyloctanoyl CoA + H+ + NADPH <=> 3 Hydroxyphenyloctanoyl CoA + NADP+ in the cytosol. R  Hydroxyacyl CoANADP oxidoreductase, encoded by HDIOOA_01407.
- 3 Hydroxyphenyloctanoyl CoA <=> H2O + Phenyl octa 2 enoyl CoA in the cytosol. 3 hydroxyacyl Coa dehydratase   3R  3 hydroxyphenyloctanoyl CoA, encoded by HDIOOA_01473 or HDIOOA_04095.
- 3 Hydroxyphenyloctanoyl CoA + H2O => 3 Hydroxy 8 phenyloctanoic acid + CoA + H+ in the cytosol. R hydroxy phenyl acyl CoA thioesterase  Phenyl C80, no gene assigned.
- 3 Hydroxy 8 phenyloctanoic acid + ATP + CoA => 3 Hydroxyphenyloctanoyl CoA + AMP + Diphosphate in the cytosol. R 3 Hydroxyacid Acyl CoA Synthetase  Phenyl C80, encoded by HDIOOA_02354 or HDIOOA_03432.
- 3 Oxophenylnonanoyl CoA + H+ + NADPH <=> 3 Hydroxyphenylnonanoyl CoA + NADP+ in the cytosol. R  Hydroxyacyl CoANADP oxidoreductase, encoded by HDIOOA_01407.
- 3 Hydroxyphenylnonanoyl CoA <=> H2O + Phenyl nona 2 enoyl CoA in the cytosol. 3 hydroxyacyl Coa dehydratase   3R  3 hydroxyphenylnonanoyl CoA, encoded by HDIOOA_01473 or HDIOOA_04095.
- 3 Hydroxyphenylnonanoyl CoA + H2O => 3 Hydroxy 9 phenylnonanoic acid + CoA + H+ in the cytosol. R hydroxy phenyl acyl CoA thioesterase  Phenyl C90, no gene assigned.
- 3 Hydroxy 9 phenylnonanoic acid + ATP + CoA => 3 Hydroxyphenylnonanoyl CoA + AMP + Diphosphate in the cytosol. R 3 Hydroxyacid Acyl CoA Synthetase  Phenyl C90, encoded by HDIOOA_02354 or HDIOOA_03432.
- 3 Oxo 6 acetylthiohexanoyl CoA + H+ + NADPH <=> 3 Hydroxy 6 acetylthiohexanoyl CoA + NADP+ in the cytosol. R  Hydroxyacyl CoANADP oxidoreductase, encoded by HDIOOA_01407.
- 3 Hydroxy 6 acetylthiohexanoyl CoA <=> 6 acetylthiohex 2 enoyl CoA + H2O in the cytosol. 3 hydroxyacyl Coa dehydratase   3R  3 hydroxy 6 acetylthiohexanoyl CoA, encoded by HDIOOA_01473 or HDIOOA_04095.
- 3 Hydroxy 6 acetylthiohexanoyl CoA + H2O => 3 Hydroxy 6acetylthiohexanoic acid + CoA + H+ in the cytosol. R hydroxy acetylthio acyl CoA thioesterase  Acetylthio C60, no gene assigned.
- 3 Hydroxy 6acetylthiohexanoic acid + ATP + CoA => 3 Hydroxy 6 acetylthiohexanoyl CoA + AMP + Diphosphate in the cytosol. R 3 Hydroxyacid Acyl CoA Synthetase  Acetylthio C60, encoded by HDIOOA_02354 or HDIOOA_03432.
- 3 Hydroxyhexadecanoic acid + ATP + CoA => 3 Hydroxyhexadecanoyl CoA + AMP + Diphosphate in the cytosol. R 3 Hydroxyacid Acyl CoA Synthetase  C160, encoded by HDIOOA_02354 or HDIOOA_03432.
- 3 Hydroxyhexadecanoyl CoA <=> H2O + Trans-Hexadec-2-enoyl-CoA in the cytosol. 3 hydroxyacyl Coa dehydratase   3R  3 hydroxyhexadecanoyl CoA, encoded by HDIOOA_04095.
- 3 Hydroxyhexadecanoyl CoA + H2O => 3 Hydroxyhexadecanoic acid + CoA + H+ in the cytosol. R hydroxy acyl CoA thioesterase  C160, no gene assigned.
- 3 Hydroxypentanoic acid + ATP + CoA => 3 Hydroxpypentoyl CoA + AMP + Diphosphate in the cytosol. R 3 Hydroxyacid Acyl CoA Synthetase  C50, encoded by HDIOOA_02354 or HDIOOA_03432.
- 3 Hydroxpypentoyl CoA <=> H2O + Pent-2-enoyl-CoA in the cytosol. 3 hydroxyacyl Coa dehydratase   3R  3 hydroxypentanoyl CoA, encoded by HDIOOA_01473 or HDIOOA_04095.
- 3 Hydroxpypentoyl CoA + H2O => 3 Hydroxypentanoic acid + CoA + H+ in the cytosol. R hydroxy acyl CoA thioesterase  C50, no gene assigned.
- 3 Hydroxy 4 acetylthiobutanoic acid + ATP + CoA => 3 Hydroxy 4 acetylthiobutanyl CoA + AMP + Diphosphate in the cytosol. R 3 Hydroxyacid Acyl CoA Synthetase  Acetylthio C40, encoded by HDIOOA_02354 or HDIOOA_03432.
- 3 Hydroxy 4 acetylthiobutanyl CoA <=> 4 acetylthiobut 2 enoyl CoA + H2O in the cytosol. 3 hydroxyacyl Coa dehydratase   3R  3 hydroxy 4 acetylthiobutanoyl CoA, encoded by HDIOOA_04095.
- 3 Hydroxy 4 acetylthiobutanyl CoA + H2O => 3 Hydroxy 4 acetylthiobutanoic acid + CoA + H+ in the cytosol. R hydroxy acetylthio acyl CoA thioesterase  Acetylthio C40, no gene assigned.

Genes: HDIOOA_02354, HDIOOA_03432, HDIOOA_01473, HDIOOA_04095, HDIOOA_01407